A KEGG organism pathway
Organism: Faecalibacterium prausnitzii L2-6 (Prokaryotes > Bacteria > Clostridia > Faecalibacterium)
Derived from the reference map by orthology, which does not show that the pathway is active here.

Genes
  FP2_07590: DNA polymerase III catalytic subunit, DnaE type [K02337; EC 2.7.7.7]
  FP2_05580: DNA polymerase III catalytic subunit, PolC type [K03763; EC 2.7.7.7]
  FP2_03190: DNA polymerase III, subunits gamma and tau [K02343; EC 2.7.7.7]
  FP2_19940: hypothetical protein [K02341; EC 2.7.7.7]
  FP2_16060: primary replicative DNA helicase [K02314; EC 5.6.2.3]
  FP2_18710: DNA primase, catalytic core [K02316; EC 2.7.7.101]
  FP2_01010: single stranded DNA-binding protein (ssb) [K03111]
  FP2_05080: single-strand binding protein [K03111]
  FP2_06770: single-strand binding protein [K03111]
  FP2_16010: RNase HI [K03469; EC 3.1.26.4]
  FP2_07360: RNase HII [K03470; EC 3.1.26.4]
  FP2_26340: DNA polymerase I [K02335; EC 2.7.7.7]

The pathway described above: DNA replication - Faecalibacterium prausnitzii L2-6
KEGG pathway fpr03030
Class: Genetic Information Processing > Replication and repair

A complex network of interacting proteins and enzymes is required for DNA replication. Generally, DNA replication follows a multistep enzymatic pathway. At the DNA replication fork, a DNA helicase (DnaB or MCM complex) precedes the DNA synthetic machinery and unwinds the duplex parental DNA in cooperation with the SSB or RPA. On the leading strand, replication occurs continuously in a 5 to 3 direction, whereas on the lagging strand, DNA replication occurs discontinuously by synthesis and joining of short Okazaki fragments. In prokaryotes, the leading strand replication apparatus consists of a DNA polymerase (pol III core), a sliding clamp (beta), and a clamp loader (gamma delta complex). The DNA primase (DnaG) is needed to form RNA primers. Normally, during replication of the lagging-strand DNA template, an RNA primer is removed either by an RNase H or by the 5 to 3 exonuclease activity of DNA pol I, and the DNA ligase joins the Okazaki fragments. In eukaryotes, three DNA polymerases (alpha, delta, and epsilon) have been identified. DNA primase forms a permanent complex with DNA polymerase alpha. PCNA and RFC function as a clamp and a clamp loader. FEN 1 and RNase H1 remove the RNA from the Okazaki fragments and DNA ligase I joins the DNA.
